D-Alanine metabolism in Thermotoga naphthophila (strain ATCC BAA-489 / DSM 13996 / JCM 10882 / RKU-10)
Subsystem of Path2Models BMID000000140794, a genome-scale metabolic model of Thermotoga naphthophila (strain ATCC BAA-489 / DSM 13996 / JCM 10882 / RKU-10). It holds 1 reaction and 3 genes.
The model assigns no subsystems; reactions are grouped by the KEGG pathway of their KEGG reaction, so a group may be only a fragment of its pathway. Arrows are two-way because the pipeline did not curate directions.

1. D-alanine:D-alanine ligase (ADP-forming), EC 6.3.2.4
   H(+) + D-alanyl-D-alanine + ADP + phosphate <-> 2 D-alanine zwitterion + ATP  (intracellular)
   Genes: Tnap_0342 or Tnap_0889 or MetaCyc_GC5O_919_MONOMER
   KEGG R01150